Pathway: Bacterial secretion system - Neisseria meningitidis 053442 (serogroup C)
KEGG pathway nmn03070
Organism: Neisseria meningitidis 053442 (serogroup C) (Prokaryotes > Bacteria > Betaproteobacteria > Neisseria)
Genes are placed on KEGG's reference pathway by orthology. The organism may not use every step.
Class: Environmental Information Processing > Membrane transport

Gram-negative bacteria secrete a wide range of proteins whose functions include biogenesis of organelles, such as pilli and flagella, nutrient acquisition, virulence, and efflux of drugs and other toxins. Six distinct secretion systems have been shown to mediate protein export through the inner and outer membranes of Gram-negative bacteria. These pathways are highly conserved throughout the Gram-negative bacterial species. In Gram-positive bacteria, secreted proteins are commonly translocated across the single membrane by the Sec pathway or the two-arginine (Tat) pathway.

## Genes
secA (NMCC_1444): preprotein translocase SecA subunit [K03070; EC 7.4.2.8]
secB (NMCC_0437): preprotein translocase subunit SecB [K03071]
secD (NMCC_0553): preprotein translocase subunit SecD [K03072]
secE (NMCC_2019): preprotein translocase subunit SecE [K03073]
secF (NMCC_0554): preprotein translocase subunit SecF [K03074]
secG (NMCC_0333): preprotein translocase subunit SecG [K03075]
secY (NMCC_1988): preprotein translocase subunit SecY [K03076]
ffh (NMCC_1850): signal recognition particle protein [K03106; EC 3.6.5.4]
NMCC_0046: fused signal recognition particle receptor [K03110]
tatA (NMCC_0547): sec-independent protein translocase protein TatA [K03116]
tatB (NMCC_0546): sec-independent protein translocase protein TatB [K03117]
tatC (NMCC_0545): sec-independent protein translocase protein TatC [K03118]
NMCC_0552: preprotein translocase subunit YajC [K03210]
NMCC_0313: YidC/Oxa1 family membrane protein insertase [K03217]
natD (NMCC_1651): membrane fusion protein, hemolysin D [K11003]
NMCC_1317: ATP-binding cassette, subfamily B, bacterial HlyB/CyaB [K11004]
natC (NMCC_1650): outer membrane protein [K12340]
